One subsystem of Genome-scale model of Yarrowia lipolytica W29 (yhong075-sketch/iyali26_gem), a genome-scale metabolic model of Yarrowia lipolytica: 24 reactions and 1 gene.

reaction | equation | compartment | EC | gene rule | PMID
(1-3)-beta-D-glucan transport | (1-3)-beta-D-glucan [endosome] <=> (1-3)-beta-D-glucan [cytoplasm] | several | - | - | -
choline transport | choline [endosome] <=> choline [cytoplasm] | several | - | - | -
ergosterol transport | ergosterol [cytoplasm] <=> ergosterol [endosome] | several | - | - | -
zymosterol transport | zymosterol [endosome] <=> zymosterol [cytoplasm] | several | - | - | -
ATP transport, cytoplasm-cell envelope | ATP [cytoplasm] <=> ATP [endosome] | several | - | - | -
ADP transport, cytoplasm-cell envelope | ADP [cytoplasm] <=> ADP [endosome] | several | - | - | -
H+ transport, cytoplasm-cell envelope | H+_p+1 [cytoplasm] <=> H+_p+1 [endosome] | several | - | - | -
H2O transport, cytoplasm-cell envelope | H2O [cytoplasm] <=> H2O [endosome] | several | - | - | -
phosphate transport, cytoplasm-cell envelope | phosphate [cytoplasm] <=> phosphate [endosome] | several | - | - | -
sn-glycero-3-phosphocholine transport, cell envelope-cytoplasm | sn-glycero-3-phosphocholine [endosome] <=> sn-glycero-3-phosphocholine [cytoplasm] | several | - | - | -
1-(sn-glycero-3-phospho)-1D-myo-inositol transport, cell envelope-cytoplasm | 1-(sn-glycero-3-phospho)-1D-myo-inositol [endosome] <=> 1-(sn-glycero-3-phospho)-1D-myo-inositol [cytoplasm] | several | - | - | -
palmitate transport, cell envelope-cytoplasm | palmitate [endosome] <=> palmitate [cytoplasm] | several | - | - | -
palmitoleate transport, cell envelope-cytoplasm | palmitoleate [endosome] <=> palmitoleate [cytoplasm] | several | - | - | -
stearate transport, cell envelope-cytoplasm | stearate [endosome] <=> stearate [cytoplasm] | several | - | - | -
oleate transport, cell envelope-cytoplasm | oleate [endosome] <=> oleate [cytoplasm] | several | - | - | -
icosanoyl-CoA transport, cell envelope-cytoplasm | icosanoyl-CoA [endosome] <=> icosanoyl-CoA [cytoplasm] | several | - | - | -
docosanoyl-CoA transport, cell envelope-cytoplasm | docosanoyl-CoA [endosome] <=> docosanoyl-CoA [cytoplasm] | several | - | - | -
tetracosanoyl-CoA transport, cell envelope-cytoplasm | tetracosanoyl-CoA [endosome] <=> tetracosanoyl-CoA [cytoplasm] | several | - | - | -
hexacosanoyl-CoA transport, cell envelope-cytoplasm | hexacosanoyl-CoA [endosome] <=> hexacosanoyl-CoA [cytoplasm] | several | - | - | -
1-phosphatidyl-1D-myo-inositol 4,5-bisphosphate transport, cell envelope-cytoplasm | 1-phosphatidyl-1D-myo-inositol 4,5-bisphosphate [endosome] <=> 1-phosphatidyl-1D-myo-inositol 4,5-bisphosphate [cytoplasm] | several | - | - | -
1-phosphatidyl-1D-myo-inositol 4-phosphate transport, cell envelope-cytoplasm | 1-phosphatidyl-1D-myo-inositol 4-phosphate [endosome] <=> 1-phosphatidyl-1D-myo-inositol 4-phosphate [cytoplasm] | several | - | - | -
phosphatidylcholine transport | phosphatidylcholine [cytoplasm] <=> phosphatidylcholine [endosome] | several | 7.6.2.1 | YALI1_C00694g | -
phosphatidylethanolamine transport | phosphatidylethanolamine [cytoplasm] <=> phosphatidylethanolamine [endosome] | several | 7.6.2.1 | YALI1_C00694g | -
phosphatidyl-L-serine transport | phosphatidyl-L-serine [cytoplasm] <=> 1-acylglycerophosphoethanolamine [endosome] | several | 7.6.2.1 | YALI1_C00694g | -

Subsystem: Transport, envelope